A KEGG organism pathway
Organism: Citrobacter youngae (Prokaryotes > Bacteria > Enterobacteria > Citrobacter)
Projected from a reference pathway through KEGG orthologs, so not all of it need apply to this organism.

[Reaction sequence 1 (genes listed for only part of it)]
1. trans-Cinnamate => cis-3-(3-Carboxyethenyl)-3,5-cyclohexadiene-1,2-diol. trans-Cinnamate + Oxygen + NADH + H+ <=> cis-3-(3-Carboxyethenyl)-3,5-cyclohexadiene-1,2-diol + NAD+ (R06783, EC 1.14.12.19). Catalysed by 3-phenylpropionate/trans-cinnamate dioxygenase ferredoxin reductase component: CD187_06575; 3-phenylpropionate/trans-cinnamate dioxygenase subunit alpha: CD187_06595; 3-phenylpropionate/trans-cinnamate dioxygenase subunit beta: CD187_06590; 3-phenylpropionate/trans-cinnamate dioxygenase ferredoxin component: CD187_06585.
2. cis-3-(3-Carboxyethenyl)-3,5-cyclohexadiene-1,2-diol => trans-2,3-Dihydroxycinnamate. cis-3-(3-Carboxyethenyl)-3,5-cyclohexadiene-1,2-diol + NAD+ <=> trans-2,3-Dihydroxycinnamate + NADH + H+ (R06785, EC 1.3.1.87). Catalysed by 2,3-dihydroxy-2,3-dihydrophenylpropionate dehydrogenase: CD187_06580.
3. From the substrate of step 1: trans-Cinnamate => trans-3-Hydroxycinnamate. Reaction R06781. No gene is listed for this step.
4. trans-3-Hydroxycinnamate => trans-2,3-Dihydroxycinnamate. trans-3-Hydroxycinnamate + Oxygen + NADH + H+ <=> trans-2,3-Dihydroxycinnamate + H2O + NAD+ (R06787, EC 1.14.13.127). Catalysed by 3-(3-hydroxy-phenyl)propionate hydroxylase: mhpA (CD187_18595).
5. trans-2,3-Dihydroxycinnamate => 2-Hydroxy-6-ketononatrienedioate. trans-2,3-Dihydroxycinnamate + Oxygen <=> 2-Hydroxy-6-ketononatrienedioate (R06788, EC 1.13.11.16). Catalysed by 2,3-dihydroxyphenylpropionate 1,2-dioxygenase: mhpB (CD187_18590).
6. 2-Hydroxy-6-ketononatrienedioate => 2-Hydroxy-2,4-pentadienoate. 2-Hydroxy-6-ketononatrienedioate + H2O <=> 2-Hydroxy-2,4-pentadienoate + Fumarate (R06789, EC 3.7.1.14). Catalysed by 2-hydroxy-6-oxonona-2,4-dienedioate hydrolase: CD187_18585.
7. 2-Hydroxy-2,4-pentadienoate => 4-Hydroxy-2-oxopentanoate. 2-Hydroxy-2,4-pentadienoate + H2O <=> 4-Hydroxy-2-oxopentanoate (R02601, EC 4.2.1.80). Catalysed by 2-keto-4-pentenoate hydratase: CD187_18580.
8. 4-Hydroxy-2-oxopentanoate => Acetaldehyde. Acetaldehyde + Pyruvate <=> 4-Hydroxy-2-oxopentanoate (R00750, EC 4.1.3.39). Catalysed by 4-hydroxy 2-oxovalerate aldolase: dmpG (CD187_18570).
9. Acetaldehyde => Acetyl-CoA. Acetaldehyde + CoA + NAD+ <=> Acetyl-CoA + NADH + H+ (R00228, EC 1.2.1.10). Catalysed by acetaldehyde dehydrogenase / alcohol dehydrogenase: CD187_10745; acetaldehyde dehydrogenase: CD187_18575.

[Further reactions]
2-Hydroxymuconate <=> gamma-Oxalocrotonate (R03966, EC 5.3.2.6). Catalysed by 4-oxalocrotonate tautomerase: CD187_11685.
2-Hydroxy-5-methyl-cis,cis-muconate <=> 2-Oxo-5-methyl-cis-muconate (R05389, EC 5.3.2.6). Catalysed by 4-oxalocrotonate tautomerase: CD187_11685.
Succinate + 2-Hydroxy-2,4-pentadienoate => 2-Hydroxy-6-oxonona-2,4-diene-1,9-dioate. 2-Hydroxy-2,4-pentadienoate + Succinate <=> 2-Hydroxy-6-oxonona-2,4-diene-1,9-dioate + H2O (R02603, EC 3.7.1.14). Catalysed by 2-hydroxy-6-oxonona-2,4-dienedioate hydrolase: CD187_18585.
3-Carboxy-cis,cis-muconate => 2-Carboxy-2,5-dihydro-5-oxofuran-2-acetate. 2-Carboxy-2,5-dihydro-5-oxofuran-2-acetate <=> 3-Carboxy-cis,cis-muconate (R03307, EC 5.5.1.2). Catalysed by 3-carboxy-cis,cis-muconate cycloisomerase: CD187_16175.
2-Carboxy-2,5-dihydro-5-oxofuran-2-acetate => 2-Oxo-2,3-dihydrofuran-5-acetate. 2-Carboxy-2,5-dihydro-5-oxofuran-2-acetate <=> 2-Oxo-2,3-dihydrofuran-5-acetate + CO2 (R03470, EC 4.1.1.44). Catalysed by 4-carboxymuconolactone decarboxylase: CD187_11155.
Phenol => 4-Hydroxybenzoate. 4-Hydroxybenzoate <=> Phenol + CO2 (R01238, EC 4.1.1.61). Catalysed by vanillate/4-hydroxybenzoate decarboxylase subunit C: CD187_05135; flavin prenyltransferase: CD187_05130, CD187_07605; vanillate/4-hydroxybenzoate decarboxylase subunit D: CD187_05140.
3-(3-Hydroxyphenyl)propanoic acid => 3-(2,3-Dihydroxyphenyl)propanoate. 3-(3-Hydroxyphenyl)propanoic acid + Oxygen + NADH + H+ <=> 3-(2,3-Dihydroxyphenyl)propanoate + H2O + NAD+ (R06786, EC 1.14.13.127). Catalysed by 3-(3-hydroxy-phenyl)propionate hydroxylase: mhpA.
3-(2,3-Dihydroxyphenyl)propanoate => 2-Hydroxy-6-oxonona-2,4-diene-1,9-dioate. 3-(2,3-Dihydroxyphenyl)propanoate + Oxygen <=> 2-Hydroxy-6-oxonona-2,4-diene-1,9-dioate (R04376, EC 1.13.11.16). Catalysed by 2,3-dihydroxyphenylpropionate 1,2-dioxygenase: mhpB.
Phenylpropanoate => cis-3-(Carboxy-ethyl)-3,5-cyclo-hexadiene-1,2-diol. Phenylpropanoate + Oxygen + NADH + H+ <=> cis-3-(Carboxy-ethyl)-3,5-cyclo-hexadiene-1,2-diol + NAD+ (R06782, EC 1.14.12.19). Catalysed by 3-phenylpropionate/trans-cinnamate dioxygenase ferredoxin reductase component: CD187_06575; 3-phenylpropionate/trans-cinnamate dioxygenase subunit alpha: CD187_06595; 3-phenylpropionate/trans-cinnamate dioxygenase subunit beta: CD187_06590; 3-phenylpropionate/trans-cinnamate dioxygenase ferredoxin component: CD187_06585.
cis-3-(Carboxy-ethyl)-3,5-cyclo-hexadiene-1,2-diol => 3-(2,3-Dihydroxyphenyl)propanoate. cis-3-(Carboxy-ethyl)-3,5-cyclo-hexadiene-1,2-diol + NAD+ <=> 3-(2,3-Dihydroxyphenyl)propanoate + NADH + H+ (R06784, EC 1.3.1.87). Catalysed by 2,3-dihydroxy-2,3-dihydrophenylpropionate dehydrogenase: CD187_06580.
1-Hydroxymethylnaphthalene => 1-Naphthaldehyde. 1-Hydroxymethylnaphthalene + NAD+ <=> 1-Naphthaldehyde + NADH + H+ (R06917, EC 1.1.1.1). Catalysed by S-(hydroxymethyl)glutathione dehydrogenase / alcohol dehydrogenase: CD187_11385; acetaldehyde dehydrogenase / alcohol dehydrogenase: CD187_10745; alcohol dehydrogenase: CD187_00760, fucO (CD187_23225).
(2-Naphthyl)methanol => 2-Naphthaldehyde. (2-Naphthyl)methanol + NAD+ <=> 2-Naphthaldehyde + NADH + H+ (R06927, EC 1.1.1.1). Catalysed by S-(hydroxymethyl)glutathione dehydrogenase / alcohol dehydrogenase: CD187_11385; acetaldehyde dehydrogenase / alcohol dehydrogenase: CD187_10745; alcohol dehydrogenase: CD187_00760, fucO.

This pathway is Degradation of aromatic compounds - Citrobacter youngae.
KEGG pathway cyo01220
Class: Pathway map

[Modules complete in this genome]
Trans-cinnamate degradation, trans-cinnamate => acetyl-CoA (M00545)
